Phenylalanine metabolism in Paenibacillus larvae subsp. larvae DSM 25430
Subsystem of KBase model GCF_000511405.1, a genome-scale metabolic model of Paenibacillus larvae subsp. larvae DSM 25430. It holds 4 reactions and 8 genes.
The model file names no subsystems; reactions are grouped by the subsystem or pathway that their identifiers have in BiGG, VMH, KEGG or MetaCyc, so a group may be only a fragment of its pathway.

1. 2-phenylacetamide amidohydrolase (rxn01843_c0), EC 3.5.1.4
   H2O + H+ + 2-Phenylacetamide <=> NH3 + PACT  (cytosol)
   Genes: ERIC2_RS06840

2. acetaldehyde:NAD+ oxidoreductase (CoA-acetylating) (rxn00171_c0), EC 1.2.1.10
   NAD + CoA + Acetaldehyde <=> NADH + Acetyl-CoA + H+  (cytosol)
   Genes: ERIC2_RS12110 and ERIC2_RS05275

3. (S)-3-hydroxyacyl-CoA:NAD+ oxidoreductase (rxn04750_c0), EC 1.1.1.157, 1.1.1.35
   NAD + 4 H+ + (3S)-3-Hydroxyadipyl-CoA <=> NADH + 3-Oxoadipyl-CoA  (cytosol)
   Genes: ERIC2_RS04785 and ERIC2_RS06775 and ERIC2_RS07400 and ERIC2_RS04780

4. L-Phenylalanine:2-oxoglutarate aminotransferase (rxn00493_c0), EC 2.6.1.1, 2.6.1.5, 2.6.1.57
   2-Oxoglutarate + L-Phenylalanine <=> L-Glutamate + Phenylpyruvate  (cytosol)
   Genes: ERIC2_RS06605

Genes: ERIC2_RS06840, ERIC2_RS12110, ERIC2_RS05275, ERIC2_RS04785, ERIC2_RS06775, ERIC2_RS07400, ERIC2_RS04780, ERIC2_RS06605